One subsystem of Model Exported from COBRA Toolbox (emilpaulitz/PCM), a genome-scale metabolic model of an organism or community that the file does not name: 6 reactions and 4 genes.

1. 1-deoxy-D-xylulose-5-phosphate_isomeroreductase, EC 1.1.1.267
   NADP+ + 2-C-Methyl-D-erythritol_4-phosphate <=> NADPH + H+, proton + 1-Deoxy-D-xylulose_5-phosphate  (chloroplast)
   Genes: ATAre_2_5G60870
   Rhea 13717, 13718; KEGG R05688; MetaNetX MNXR153413

2. 1-deoxy-D-xylulose-5-phosphate_synthase, EC 2.2.1.7
   Pyruvate + H+, proton + Glyceraldehyde 3-phosphate => CO2, carbon dioxide + 1-Deoxy-D-xylulose_5-phosphate  (chloroplast)
   Genes: ATAre_2_4G22950
   Rhea 12605, 12606; KEGG R05636; MetaNetX MNXR153417

3. 2-C-methyl-D-erythritol 4-phosphate cytidylyltransferase, EC 2.7.7.60
   Cytidine triphosphate + H+, proton + 2-C-Methyl-D-erythritol_4-phosphate <=> Diphosphate, Pyrophosphate + 4-Cytidine_5-diphospho-2-C-methyl-D-erythritol  (chloroplast)
   Genes: ATAre_2_2G11420
   Rhea 13429, 13430; KEGG R05633; MetaNetX MNXR153215

4. CDP-ME_kinase, EC 2.7.1.148
   Adenosine 5-triphosphate + 4-Cytidine_5-diphospho-2-C-methyl-D-erythritol => Adenosine 5-diphosphate + H+, proton + 2-Phospho-4-cytidine_5-diphospho-2-C-methyl-D-erythritol  (chloroplast)
   Genes: ATAre_2_2G26130
   Rhea 18437, 18438; KEGG R05634; MetaNetX MNXR153163

5. (E)-4-hydroxy-3-methylbut-2-enyl-diphosphate synthase, EC 1.17.7.1
   H+, proton + 2 Reduced ferredoxin + 2-C-Methyl-D-erythritol 2 4-cyclodiphosphate => H2O, water + 2 Oxidized ferredoxin + [PR0101] 1-Hydroxy-2-methyl-2-butenyl_4-diphosphate  (chloroplast)
   KEGG R08689; MetaNetX MNXR196167

6. dimethylallyltranstransferase_d0, EC 2.5.1.1
   [PR0101] Isopentenyl_diphosphate + Dimethylallyl_diphosphate => Diphosphate, Pyrophosphate + Geranyl_diphosphate  (chloroplast)
   Rhea 22408, 22409; KEGG R01658; MetaNetX MNXR97512

Subsystem: terpenoid backbone biosynthesis, MEP/DOXP pathway